A KEGG organism pathway
Organism: Haloquadratum walsbyi DSM 16790 (Prokaryotes > Archaea > Methanobacteriota > Haloquadratum)
Projected from a reference pathway through KEGG orthologs, so not all of it need apply to this organism.

[Reactions]
  3'-Phosphoadenylyl sulfate => Sulfite. Thioredoxin + 3'-Phosphoadenylyl sulfate <=> Thioredoxin disulfide + Sulfite + Adenosine 3',5'-bisphosphate (R02021, EC 1.8.4.8). Catalysed by phosphoadenosine phosphosulfate reductase: HQ_1668A.
  Hydrogen sulfide => L-Cysteine. O-Acetyl-L-serine + Hydrogen sulfide <=> L-Cysteine + Acetate (R00897, EC 2.5.1.47). Catalysed by cysteine synthase: cysK (HQ_2556A).
  Links Hydrogen sulfide and Sulfur. Hydrogen sulfide + NAD+ <=> Sulfur + NADH + H+ (R10419, EC 1.8.1.18). Catalysed by CoA-dependent NAD(P)H sulfur oxidoreductase: HQ_1120A.
  Links Hydrogen sulfide and Sulfur. Hydrogen sulfide + NADP+ <=> Sulfur + NADPH + H+ (R10438, EC 1.8.1.18). Catalysed by CoA-dependent NAD(P)H sulfur oxidoreductase: HQ_1120A.

This pathway is Sulfur cycle - Haloquadratum walsbyi DSM 16790.
KEGG pathway hwa01320
Class: Pathway map

[Modules complete in this genome]
  Cysteine biosynthesis, serine => cysteine (M00021)
  Sulfur reduction, sulfur => sulfide (M00986)
